Cardiolipin Biosynthesis CL(i-12:0/a-17:0/a-17:0/24:0) (SMP0367165)

Organism: Homo sapiens
Category: Metabolite Pathway / Metabolic

Summary:
Cardiolipin (CL) is an important component of the inner mitochondrial membrane where it constitutes about 20% of the total lipid composition. It is essential for the optimal function of numerous enzymes that are involved in mitochondrial energy metabolism (Wikipedia). Cardiolipin biosynthesis occurs mainly in the mitochondria, but there also exists an alternative synthesis route for CDP-diacylglycerol that takes place in the endoplasmic reticulum. This second route may supplement this pathway. All membrane-localized enzymes are coloured dark green in the image. First, dihydroxyacetone phosphate (or glycerone phosphate) from glycolysis is used by the cytosolic enzyme glycerol-3-phosphate dehydrogenase [NAD(+)] to synthesize sn-glycerol 3-phosphate. Second, the mitochondrial outer membrane enzyme glycerol-3-phosphate acyltransferase esterifies an acyl-group to the sn-1 position of sn-glycerol 3-phosphate to form 1-acyl-sn-glycerol 3-phosphate (lysophosphatidic acid or LPA). Third, the enzyme 1-acyl-sn-glycerol-3-phosphate acyltransferase converts LPA into phosphatidic acid (PA or 1,2-diacyl-sn-glycerol 3-phosphate) by esterifying an acyl-group to the sn-2 position of the glycerol backbone. PA is then transferred to the inner mitochondrial membrane to continue cardiolipin synthesis. Fourth, magnesium-dependent phosphatidate cytidylyltransferase catalyzes the conversion of PA into CDP-diacylglycerol. Fifth, CDP-diacylglycerol--glycerol-3-phosphate 3-phosphatidyltransferase synthesizes phosphatidylglycerophosphate (PGP). Sixth, phosphatidylglycerophosphatase and protein-tyrosine phosphatase dephosphorylates PGP to form phosphatidylglycerol (PG). Last, cardiolipin synthase catalyzes the synthesis of cardiolipin by transferring a phosphatidyl group from a second CDP-diacylglycerol to PG. It requires a divalent metal cation cofactor.

Reactions among these elements:
1. Dihydroxyacetone phosphate + NADH => Glycerol 3-phosphate + NAD; catalyst: Glycerol-3-phosphate dehydrogenase [NAD(+)], cytoplasmic (GPD1)
2. Isododecanoyl-CoA + Glycerol 3-phosphate => Coenzyme A + LysoPA(i-12:0/0:0); catalyst: Glycerol-3-phosphate acyltransferase (GPAM)
3. LysoPA(i-12:0/0:0) + Anteisoheptadecanoyl-CoA => PA(i-12:0/a-17:0) + Coenzyme A; catalyst: 1-Acyl-sn-glycerol-3-phosphate acyltransferase epsilon (AGPAT5)
4. Cytidine triphosphate + PA(i-12:0/a-17:0) => Pyrophosphate + CDP-DG(i-12:0/a-17:0); catalyst: Phosphatidate cytidylyltransferase 2 (CDS2)
5. CDP-DG(i-12:0/a-17:0) + Glycerol 3-phosphate => PGP(i-12:0/a-17:0) + Cytidine monophosphate; catalyst: CDP-diacylglycerol--glycerol-3-phosphate 3-phosphatidyltransferase, mitochondrial (PGS1)

Proteins:
Glycerol-3-phosphate dehydrogenase [NAD(+)], cytoplasmic (GPD1, P21695); 1-Acyl-sn-glycerol-3-phosphate acyltransferase epsilon (AGPAT5, Q9NUQ2); Phosphatidate cytidylyltransferase 2 (CDS2, O95674); CDP-diacylglycerol--glycerol-3-phosphate 3-phosphatidyltransferase, mitochondrial (PGS1, Q32NB8); Phosphatidylglycerophosphatase and protein-tyrosine phosphatase 1 (PTPMT1, Q8WUK0); Cardiolipin synthase (CRLS1, Q9UJA2); Glycerol-3-phosphate acyltransferase

Genes in the diagram:
GPAM

Metabolites:
Anteisoheptadecanoyl-CoA; CDP-DG(i-12:0/a-17:0); Coenzyme A; Cytidine monophosphate; Cytidine triphosphate; Dihydroxyacetone phosphate; Glycerol 3-phosphate; Hydrogen Ion; Isododecanoyl-CoA; LysoPA(i-12:0/0:0); NAD; NADH; PA(i-12:0/a-17:0); PG(16:0/16:0); PGP(i-12:0/a-17:0); Phosphate; Pyrophosphate; Water

References:
PMID 16678169, PMID 21173190, PMID 22409430, PMID 18238778, PMID 16460752, PMID 24549054, PMID 7772607, PMID 14702039, PMID 17974005